One subsystem of UTI89 (PaulineGHG/aucomana), a genome-scale metabolic model of an organism or community that the file does not name: 5 reactions and 5 genes.

- 5-amino-1-(5-phospho-D-ribosyl)imidazole-4-carboxylate + 2 H+ <=> 5-amino-1-(5-phospho-β-D-ribosyl)imidazole + CO2 in the cytosol. phosphoribosylaminoimidazole carboxylase, encoded by (UTI89_C0551) or (UTI89_C0550).
- IMP + H2O <=> 5-formamido-1-(5-phospho-D-ribosyl)-imidazole-4-carboxamide in the cytosol. bifunctional AICAR formyltransferase/IMP cyclohydrolase, encoded by UTI89_C3814.
- an N10-formyltetrahydrofolate + 5-amino-1-(5-phospho-D-ribosyl)imidazole-4-carboxamide <=> a tetrahydrofolate + 5-formamido-1-(5-phospho-D-ribosyl)-imidazole-4-carboxamide in the cytosol. bifunctional AICAR formyltransferase/IMP cyclohydrolase, encoded by UTI89_C3814.
- ATP + 5-amino-1-(5-phospho-D-ribosyl)imidazole-4-carboxylate + L-aspartate => H+ + ADP + phosphate + 5'-phosphoribosyl-4-(N-succinocarboxamide)-5-aminoimidazole in the cytosol. phosphoribosylaminoimidazole-succinocarboxamide synthetase, encoded by UTI89_C2803.
- 5'-phosphoribosyl-4-(N-succinocarboxamide)-5-aminoimidazole <=> 5-amino-1-(5-phospho-D-ribosyl)imidazole-4-carboxamide + fumarate in the cytosol. adenylosuccinate lyase, encoded by UTI89_C1260.

Genes: UTI89_C1260, UTI89_C3814, UTI89_C0551, UTI89_C0550, UTI89_C2803

Subsystem: inosine-5'-phosphate biosynthesis II